# Cardiolipin Biosynthesis CL(16:1(9Z)/18:4(6Z,9Z,12Z,15Z)/20:5(5Z,8Z,11Z,14Z,17Z)/18:1(9Z)) (SMP0210538, PW212231)

Organism: Homo sapiens
Category: Metabolite Pathway / Metabolic

## Description
Cardiolipin (CL) is an important component of the inner mitochondrial membrane where it constitutes about 20% of the total lipid composition. It is essential for the optimal function of numerous enzymes that are involved in mitochondrial energy metabolism (Wikipedia). Cardiolipin biosynthesis occurs mainly in the mitochondria, but there also exists an alternative synthesis route for CDP-diacylglycerol that takes place in the endoplasmic reticulum. This second route may supplement this pathway. All membrane-localized enzymes are coloured dark green in the image. First, dihydroxyacetone phosphate (or glycerone phosphate) from glycolysis is used by the cytosolic enzyme glycerol-3-phosphate dehydrogenase [NAD(+)] to synthesize sn-glycerol 3-phosphate. Second, the mitochondrial outer membrane enzyme glycerol-3-phosphate acyltransferase esterifies an acyl-group to the sn-1 position of sn-glycerol 3-phosphate to form 1-acyl-sn-glycerol 3-phosphate (lysophosphatidic acid or LPA). Third, the enzyme 1-acyl-sn-glycerol-3-phosphate acyltransferase converts LPA into phosphatidic acid (PA or 1,2-diacyl-sn-glycerol 3-phosphate) by esterifying an acyl-group to the sn-2 position of the glycerol backbone. PA is then transferred to the inner mitochondrial membrane to continue cardiolipin synthesis. Fourth, magnesium-dependent phosphatidate cytidylyltransferase catalyzes the conversion of PA into CDP-diacylglycerol. Fifth, CDP-diacylglycerol--glycerol-3-phosphate 3-phosphatidyltransferase synthesizes phosphatidylglycerophosphate (PGP). Sixth, phosphatidylglycerophosphatase and protein-tyrosine phosphatase dephosphorylates PGP to form phosphatidylglycerol (PG). Last, cardiolipin synthase catalyzes the synthesis of cardiolipin by transferring a phosphatidyl group from a second CDP-diacylglycerol to PG. It requires a divalent metal cation cofactor.

## Reactions among these elements
1. Dihydroxyacetone phosphate + NADH => Glycerol 3-phosphate + NAD; catalysed by Glycerol-3-phosphate dehydrogenase [NAD(+)], cytoplasmic (GPD1)
2. LysoPA(16:1(9Z)/0:0) + Stearidonoyl-CoA => Coenzyme A + PA(16:1(9Z)/18:4(6Z,9Z,12Z,15Z)); catalysed by 1-Acyl-sn-glycerol-3-phosphate acyltransferase epsilon

## Proteins
Glycerol-3-phosphate dehydrogenase [NAD(+)], cytoplasmic (GPD1, P21695); 1-Acyl-sn-glycerol-3-phosphate acyltransferase epsilon (AGPAT5, Q9NUQ2); Phosphatidate cytidylyltransferase 2 (CDS2, O95674); CDP-diacylglycerol--glycerol-3-phosphate 3-phosphatidyltransferase, mitochondrial (PGS1, Q32NB8); Phosphatidylglycerophosphatase and protein-tyrosine phosphatase 1 (PTPMT1, Q8WUK0); Cardiolipin synthase (CRLS1, Q9UJA2); Glycerol-3-phosphate acyltransferase

## Genes in the diagram
GPAM

## Metabolites
Coenzyme A; Cytidine monophosphate; Cytidine triphosphate; Dihydroxyacetone phosphate; Glycerol 3-phosphate; Hydrogen Ion; LysoPA(16:1(9Z)/0:0); NAD; NADH; PA(16:1(9Z)/18:4(6Z,9Z,12Z,15Z)); PG(16:0/16:0); Phosphate; Pyrophosphate; Stearidonoyl-CoA; Water

## References
PMID 16678169, PMID 21173190, PMID 22409430, PMID 18238778, PMID 16460752, PMID 24549054, PMID 7772607, PMID 14702039, PMID 17974005